One subsystem of Escherichia coli (bioasp/precursor), a genome-scale metabolic model of Escherichia coli: 3 reactions.
The model file names no subsystems; reactions are grouped by the subsystem or pathway that their identifiers have in BiGG, VMH, KEGG or MetaCyc, so a group may be only a fragment of its pathway.

- β-D-glucose -> D-glucono-1,5-lactone in the NA. quinoprotein glucose dehydrogenase, no gene assigned.
- D-glucono-1,5-lactone -> D-gluconate in the NA. gluconolactonase, no gene assigned.
- β-D-glucose -> D-glucono-1,5-lactone in the NA. D-glucose:ubiquinone oxidoreductase, no gene assigned.

Subsystem: glucose degradation (oxidative)